One subsystem of AGORA 1.03 Bacillus thermoamylovorans, a genome-scale metabolic model of Bacillus thermoamylovorans: 61 reactions and 35 genes.

reaction | equation | compartment | EC | gene rule | PMID
deoxycytidine kinase | ATP + Deoxycytidine <-> ADP + dCMP + proton | cytosol | - | - | -
Cytidylate Kinase (dCMP) | ATP + dCMP <-> ADP + dCDP | cytosol | 2.7.4.13, 2.7.4.14, 2.7.4.25 | g.239847.CDS.2776 | -
Nucleoside-Diphosphate Kinase (ATP:dCDP) | ATP + dCDP <-> ADP + dCTP | cytosol | 2.7.4.6 | g.239847.CDS.2483 | -
Adenylate Kinase | AMP + ATP <-> 2 ADP | cytosol | 2.7.4.3 | g.239847.CDS.17 | -
Adenylate Cyclase | ATP -> 3,5-cyclic AMP(1-) + Diphosphate | cytosol | 4.6.1.1 | g.239847.CDS.1662 or g.239847.CDS.1662 | -
ADPribose Diphosphatase | ADPribose + Water -> AMP + 2 proton + alpha-D-Ribose 5-phosphate | cytosol | 3.6.1.13 | g.239847.CDS.2461 | -
3, 5-Bisphosphate Nucleotidase | Water + adenosine 3,5-bismonophosphate(4-) -> AMP + hydrogenphosphate | cytosol | 3.1.3.7, 3.1.3.97 | - | -
ATPcytidine 5-Phosphotransferase | ATP + Cytidine -> ADP + CMP + proton | cytosol | 2.7.1.213, 2.7.1.48 | g.239847.CDS.2053 | -
cytidine kinase (GTP) | Cytidine + GTP -> CMP + GDP + proton | cytosol | 2.7.1.213, 2.7.1.48 | g.239847.CDS.2053 | -
Cytidylate Kinase (CMP) | ATP + CMP <-> ADP + CDP | cytosol | 2.7.4.14, 2.7.4.25 | g.239847.CDS.2776 | -
Nucleoside-Diphosphate Kinase (ATP:CDP) | ATP + CDP <-> ADP + CTP | cytosol | 2.7.4.6 | g.239847.CDS.2483 | -
ribonucleoside-triphosphate reductase (CTP) | CTP + Reduced thioredoxin -> dCTP + Water + Oxidized thioredoxin | cytosol | 1.17.4.2 | g.239847.CDS.339 | -
Ribonucleoside-Diphosphate Reductase (CDP) | CDP + Reduced thioredoxin -> dCDP + Water + Oxidized thioredoxin | cytosol | 1.17.4.1 | g.239847.CDS.907 or g.239847.CDS.950 | -
Deoxyuridine Kinase (ATP:Deoxyuridine) | ATP + Deoxyuridine -> ADP + dUMP + proton | cytosol | 2.7.1.145, 2.7.1.21 | g.239847.CDS.3519 | -
Thymidylate Synthase | dUMP + 5,10-Methylenetetrahydrofolate -> 7,8-Dihydrofolate + dTMP | cytosol | 2.1.1.45 | g.239847.CDS.2745 | -
DTMP Kinase | ATP + dTMP -> ADP + dTDP | cytosol | 2.7.4.12, 2.7.4.13, 2.7.4.9 | g.239847.CDS.1032 or g.239847.CDS.620 | -
Nucleoside-Diphosphate Kinase (ATP:dTDP) | ATP + dTDP <-> ADP + dTTP | cytosol | 2.7.4.6 | g.239847.CDS.2483 | -
Nucleoside triphosphate pyrophosphorylase (dttp) | dTTP + Water -> dTMP + proton + Diphosphate | cytosol | 3.6.1.19, 3.6.1.9 | - | -
ATP:dUMP Phosphotransferase | ATP + dUMP <-> ADP + dUDP | cytosol | - | g.239847.CDS.1969 | -
Nucleoside-Diphosphate Kinase (ATP:dUDP) | ATP + dUDP <-> ADP + dUTP | cytosol | 2.7.4.6 | g.239847.CDS.2483 | -
Deoxyuridine Phosphorylase | Deoxyuridine + hydrogenphosphate <-> 2-Deoxy-D-ribose 1-phosphate + uracil | cytosol | 2.4.2.1, 2.4.2.2, 2.4.2.3 | (g.239847.CDS.925 or g.239847.CDS.341 or g.239847.CDS.2609) or g.239847.CDS.2160 | -
Nucleoside-Diphosphate Kinase (ATP:GDP) | ATP + GDP <-> ADP + GTP | cytosol | 2.7.4.6 | g.239847.CDS.2483 | -
Nucleoside-Diphosphate Kinase (ATP:UDP) | ATP + UDP <-> ADP + UTP | cytosol | 2.7.4.6 | g.239847.CDS.2483 | -
CTP Synthase (NH3) | ATP + Ammonium + UTP -> ADP + CTP + 2 proton + hydrogenphosphate | cytosol | 6.3.4.2 | g.239847.CDS.3200 or g.239847.CDS.888 | -
UTPcytidine 5-phosphotransferase | Cytidine + UTP -> CMP + proton + UDP | cytosol | - | g.239847.CDS.2053 | -
ribonucleoside-triphosphate reductase (UTP) | Reduced thioredoxin + UTP -> dUTP + Water + Oxidized thioredoxin | cytosol | 1.17.4.2 | g.239847.CDS.339 | -
5-Nucleotidase (AMP) | AMP + Water -> Adenosine + hydrogenphosphate | cytosol | 3.1.3.5 | g.239847.CDS.3591 or g.239847.CDS.3083 | -
Adenosine Kinase | Adenosine + ATP -> ADP + AMP + proton | cytosol | 2.7.1.20, 2.7.1.74 | g.239847.CDS.2403 | -
Purine-Nucleoside Phosphorylase (Adenosine) | Adenosine + hydrogenphosphate <-> Adenine + alpha-D-Ribose 1-phosphate | cytosol | 2.4.2.1 | g.239847.CDS.925 or g.239847.CDS.341 or g.239847.CDS.2609 | -
adenine deaminase | Adenine + Water + proton -> Hypoxanthine + Ammonium | cytosol | 3.5.4.2 | g.239847.CDS.2590 or g.239847.CDS.262 | -
Purine-Nucleoside Phosphorylase (Xanthosine) | hydrogenphosphate + xanthosine <-> alpha-D-Ribose 1-phosphate + Xanthine | cytosol | 2.4.2.-, 2.4.2.1 | g.239847.CDS.341 or g.239847.CDS.2609 or g.239847.CDS.925 | -
Ribonucleoside-Diphosphate Reductase (ADP) | ADP + Reduced thioredoxin -> dADP + Water + Oxidized thioredoxin | cytosol | 1.17.4.1 | g.239847.CDS.907 or g.239847.CDS.950 | -
guanylate kinase (GMPdATP) | dATP + GMP <-> dADP + GDP | cytosol | 2.7.4.8 | g.239847.CDS.1969 | -
Nucleoside-Diphosphate Kinase (ATP:dADP) | ATP + dADP <-> ADP + dATP | cytosol | 2.7.4.6 | g.239847.CDS.2483 | -
ATP:AMP Phosphotransferase Ec:2.7.4.11 | ATP + dAMP(2-) <-> ADP + dADP | cytosol | - | g.239847.CDS.17 | -
Ribonucleoside-Diphosphate Reductase (GDP) | GDP + Reduced thioredoxin -> dGDP + Water + Oxidized thioredoxin | cytosol | 1.17.4.1 | g.239847.CDS.907 or g.239847.CDS.950 | -
Deoxyguanylate Kinase (dGMP:ATP) | ATP + dGMP <-> ADP + dGDP | cytosol | 2.7.4.12, 2.7.4.13, 2.7.4.8 | g.239847.CDS.1969 or g.239847.CDS.1969 | -
Nucleoside-Diphosphate Kinase (ATP:dGDP) | ATP + dGDP <-> ADP + dGTP | cytosol | 2.7.4.6 | g.239847.CDS.2483 | -
Nucleoside triphosphate tripolyhydrolase | dGTP + Water -> Deoxyguanosine + triphosphate(5-) | cytosol | 3.1.5.1 | g.239847.CDS.3384 | -
ATP:Deoxyguanosine 5-Phosphotransferase | ATP + Deoxyguanosine -> ADP + dGMP + proton | cytosol | - | (g.239847.CDS.445 and g.239847.CDS.445) or g.239847.CDS.445 | -
5-Nucleotidase (dGMP) | dGMP + Water -> Deoxyguanosine + hydrogenphosphate | cytosol | 3.1.3.5, 3.1.3.89 | g.239847.CDS.3083 or g.239847.CDS.3591 | -
adenylate kinase (Inorganic triphosphate) | AMP + triphosphate(5-) <-> ADP + Diphosphate | cytosol | 2.7.4.3 | g.239847.CDS.17 | -
Ribonucleoside-Diphosphate Reductase (UDP) | Reduced thioredoxin + UDP -> dUDP + Water + Oxidized thioredoxin | cytosol | 1.17.4.1 | g.239847.CDS.907 or g.239847.CDS.950 | -
ribonucleoside-triphosphate reductase (ATP) | ATP + Reduced thioredoxin -> dATP + Water + Oxidized thioredoxin | cytosol | 1.17.4.2 | g.239847.CDS.339 | -
ribonucleoside-triphosphate reductase (GTP) | GTP + Reduced thioredoxin -> dGTP + Water + Oxidized thioredoxin | cytosol | 1.17.4.2 | g.239847.CDS.339 | -
Sulfate Adenylyltransferase | ATP + proton + sulfate -> 5-adenylyl sulfate(2-) + Diphosphate | cytosol | 2.7.7.4 | g.239847.CDS.691 | -
Adenylyl-Sulfate Kinase | 5-adenylyl sulfate(2-) + ATP -> ADP + proton + Phosphoadenosine phosphosulfate | cytosol | 2.7.1.25 | g.239847.CDS.415 | -
Thymidine Kinase (ATP:Thymidine) | ATP + Thymidine -> ADP + dTMP + proton | cytosol | 2.7.1.145, 2.7.1.21 | g.239847.CDS.3519 | -
UMP Kinase | ATP + UMP <-> ADP + UDP | cytosol | 2.7.4.14, 2.7.4.22, 2.7.4.4 | g.239847.CDS.17 or g.239847.CDS.1969 | -
Adenylosuccinate Synthase | L-aspartate(1-) + GTP + IMP -> N6-(1,2-Dicarboxyethyl)-AMP + GDP + 2 proton + hydrogenphosphate | cytosol | 6.3.4.4 | g.239847.CDS.3077 | -
ITPcytidine 5-phosphotransferase | Cytidine + ITP(3-) -> CMP + proton + IDP(3-) | cytosol | - | g.239847.CDS.2776 | -
Nucleoside-Diphosphate Kinase (ATP:IDP) | ATP + IDP(3-) <-> ADP + ITP(3-) | cytosol | 2.7.4.6 | g.239847.CDS.2483 | -
Deoxyadenosine Kinase | ATP + 2-deoxyadenosine -> ADP + dAMP(2-) + proton | cytosol | 2.7.1.145, 2.7.1.74, 2.7.1.76 | g.239847.CDS.445 and g.239847.CDS.445 | -
5-Nucleotidase (dAMP) | dAMP(2-) + Water -> 2-deoxyadenosine + hydrogenphosphate | cytosol | 3.1.3.5, 3.1.3.89 | g.239847.CDS.3083 or g.239847.CDS.3591 | -
Guanylate Kinase (GMP:ATP) | ATP + GMP <-> ADP + GDP | cytosol | 2.7.4.8 | g.239847.CDS.1969 or g.239847.CDS.1969 | -
GMP Reductase | GMP + 2 proton + Nicotinamide adenine dinucleotide phosphate - reduced -> IMP + Nicotinamide adenine dinucleotide phosphate + Ammonium | cytosol | 1.7.1.7 | g.239847.CDS.1828 | -
IMP Dehydrogenase | Water + IMP + Nicotinamide adenine dinucleotide -> proton + Nicotinamide adenine dinucleotide - reduced + Xanthosine 5-phosphate | cytosol | 1.1.1.205 | g.239847.CDS.991 or g.239847.CDS.1859 | -
GMP Synthase | ATP + L-glutamine + Water + Xanthosine 5-phosphate -> AMP + L-glutamate(1-) + GMP + 2 proton + Diphosphate | cytosol | 6.3.5.2 | g.239847.CDS.338 | -
5-Nucleotidase (GMP) | GMP + Water -> Guanosine + hydrogenphosphate | cytosol | 3.1.3.5 | g.239847.CDS.3083 or g.239847.CDS.3591 | -
Guanosine Aminohydrolase | Guanosine + Water + proton <-> Ammonium + xanthosine | cytosol | 3.5.4.15 | g.239847.CDS.2029 | -
5-Nucleotidase (XMP) | Water + Xanthosine 5-phosphate -> hydrogenphosphate + xanthosine | cytosol | 3.1.3.5 | g.239847.CDS.3083 or g.239847.CDS.3591 | -

Genes: g.239847.CDS.2590, g.239847.CDS.262, g.239847.CDS.17, g.239847.CDS.1662, g.239847.CDS.2403, g.239847.CDS.2461, g.239847.CDS.415, g.239847.CDS.3077, g.239847.CDS.3200, g.239847.CDS.888, g.239847.CDS.2053, g.239847.CDS.2776, g.239847.CDS.445, g.239847.CDS.1969, g.239847.CDS.1032, g.239847.CDS.620, g.239847.CDS.3519, g.239847.CDS.925, g.239847.CDS.341, g.239847.CDS.2609, g.239847.CDS.2160, g.239847.CDS.1828, g.239847.CDS.338, g.239847.CDS.991, g.239847.CDS.1859, g.239847.CDS.2483, g.239847.CDS.3083, g.239847.CDS.3591, g.239847.CDS.3384, g.239847.CDS.907, g.239847.CDS.950, g.239847.CDS.339, g.239847.CDS.691, g.239847.CDS.2745, g.239847.CDS.2029

Subsystem: Nucleotide interconversion